262209.27 (emmamglass/ProbioticsAndWomensHealth): One carbon pool by folate
Organism: Janibacter melonis
14 reactions and 12 genes.
The model file names no subsystems; reactions are grouped by the subsystem or pathway that their identifiers have in BiGG, VMH, KEGG or MetaCyc, so a group may be only a fragment of its pathway.
Identifiers like jme:EEW87_008705 are KEGG genes, often of other species, which seem to stand in for this genome's matching genes.

1. RXN-6321 (rxn24149_c), EC 2.1.2.10
   5-Formyltetrahydrofolate + H+ => 5-10-Methenyltetrahydrofolate + H2O  (cytosol)
   Genes: jme:EEW87_008705 or naj:B1756_10535 or dsl:Dacsa_3563

2. N2-Formyl-N1-(5-phospho-D-ribosyl)glycinamide formyltransferase (rxn35343_c), EC 2.1.2.2
   2 H+ + Tetrahydrofolate + N-Formyl-GAR <=> H2O + 5-10-Methenyltetrahydrofolate + GAR  (cytosol)
   Genes: jme:EEW87_003515

3. Methenyltetrahydrofolate Cyclohydrolase (rxn35246_c), EC 3.5.4.9
   H+ + 10-Formyltetrahydrofolate <=> H2O + 5-10-Methenyltetrahydrofolate  (cytosol)
   Genes: jme:EEW87_003530

4. Methylenetetrahydrofolate Dehydrogenase (Nadp+) (rxn32777_c), EC 1.5.1.5
   NADPH + 5-10-Methenyltetrahydrofolate <=> NADP + 5-10-Methylenetetrahydrofolate  (cytosol)
   Genes: jme:EEW87_003530

5. 5-Methyltetrahydrofolate:Nad+ Oxidoreductase (rxn35346_c), EC 1.5.1.20
   NADH + H+ + 5-10-Methylenetetrahydrofolate <=> NAD + 5-Methyltetrahydrofolate  (cytosol)
   Genes: bbar:RHAL1_02630 or jme:EEW87_008450

6. 5,10-methylenetetrahydrofolate reductase (FADH)-(NADP) (rxn31870_c), EC 1.5.1.20
   NADPH + H+ + 5-10-Methylenetetrahydrofolate <=> NADP + 5-Methyltetrahydrofolate  (cytosol)
   Genes: bbar:RHAL1_02630 or jme:EEW87_008450

7. 10-Formyltetrahydrofolate:L-methionyl-tRNA N-formyltransferase (rxn30128_c), EC 2.1.2.9
   L-Methionyl-tRNA + 10-Formyltetrahydrofolate <=> N-Formylmethionyl-tRNA + H+ + Tetrahydrofolate  (cytosol)
   Genes: thef:E1B22_08265 or atw:C0099_14265 or jme:EEW87_006590

8. 5,6,7,8-Tetrahydrofolate:Nadp+ Oxidoreductase (rxn12649_c), EC 1.5.1.3
   Folate + 2 NADPH + 2 H+ <=> 2 NADP + Tetrahydrofolate  (cytosol)
   Genes: jme:EEW87_005340

9. 5,6,7,8-tetrahydrofolate:NADP+ oxidoreductase (rxn30104_c), EC 1.5.1.3
   NADP + Tetrahydrofolate <=> NADPH + H+ + Dihydrofolate  (cytosol)
   Genes: jme:EEW87_005340

10. Dihydrofolate:NAD+ oxidoreductase (rxn01601_c), EC 1.5.1.3
   NAD + Dihydrofolate <=> NADH + H+ + Folate  (cytosol)
   Genes: jme:EEW87_005340

11. 5,6,7,8-Tetrahydrofolate:NAD+ oxidoreductase (rxn14120_c), EC 1.5.1.3
   2 NAD + Tetrahydrofolate <=> 2 NADH + 2 H+ + Folate  (cytosol)
   Genes: jme:EEW87_005340

12. Dihydrofolate:NADP+ oxidoreductase (rxn01602_c), EC 1.5.1.3
   NADP + Dihydrofolate <=> NADPH + H+ + Folate  (cytosol)
   Genes: jme:EEW87_005340

13. 5,6,7,8-Tetrahydrofolate:NAD+ oxidoreductase (rxn32434_c), EC 1.5.1.3
   NADH + H+ + Dihydrofolate <=> NAD + Tetrahydrofolate  (cytosol)
   Genes: jme:EEW87_005340

14. 5-Formyltetrahydrofolate Cyclo-Ligase (rxn32228_c), EC 6.3.3.2
   ATP + 5-Formyltetrahydrofolate => ADP + Phosphate + 5-10-Methenyltetrahydrofolate  (cytosol)
   Genes: jme:EEW87_012675

Genes: jme:EEW87_008705, naj:B1756_10535, dsl:Dacsa_3563, thef:E1B22_08265, atw:C0099_14265, jme:EEW87_006590, bbar:RHAL1_02630, jme:EEW87_008450, jme:EEW87_003515, jme:EEW87_012675, jme:EEW87_005340, jme:EEW87_003530